# Lipoic acid metabolism - Pandoraea sp. XY-2
KEGG pathway pand00785
Organism: Pandoraea sp. XY-2 (Prokaryotes > Bacteria > Betaproteobacteria > Pandoraea)
Projected from a reference pathway through KEGG orthologs, so not all of it need apply to this organism.
Class: Metabolism > Metabolism of cofactors and vitamins

## Pyruvate oxidation, pyruvate => acetyl-CoA (module M00307, complete in this genome)
1) Pyruvate + Thiamin diphosphate => 2-(alpha-Hydroxyethyl)thiamine diphosphate. Pyruvate + Thiamin diphosphate <=> 2-(alpha-Hydroxyethyl)thiamine diphosphate + CO2 (R00014, EC 1.2.4.1). Catalysed by pyruvate dehydrogenase E1 component: aceE (DRB87_09165).
2) 2-(alpha-Hydroxyethyl)thiamine diphosphate + Enzyme N6-(lipoyl)lysine <=> [Dihydrolipoyllysine-residue acetyltransferase] S-acetyldihydrolipoyllysine + Thiamin diphosphate (R03270, EC 1.2.4.1). Catalysed by pyruvate dehydrogenase E1 component: aceE.
3) [Dihydrolipoyllysine-residue acetyltransferase] S-acetyldihydrolipoyllysine => Acetyl-CoA + Enzyme N6-(dihydrolipoyl)lysine. Acetyl-CoA + Enzyme N6-(dihydrolipoyl)lysine <=> CoA + [Dihydrolipoyllysine-residue acetyltransferase] S-acetyldihydrolipoyllysine (R02569, EC 2.3.1.12). Catalysed by pyruvate dehydrogenase E2 component (dihydrolipoyllysine-residue acetyltransferase): aceF (DRB87_09170).
* Alternative to steps 1-3: Pyruvate => Acetyl-CoA. Pyruvate + CoA + NAD+ <=> Acetyl-CoA + CO2 + NADH + H+ (R00209, EC 1.2.1.104). Catalysed by pyruvate dehydrogenase E1 component: aceE; dihydrolipoyl dehydrogenase: lpdA (DRB87_13280), lpdA (DRB87_09180); pyruvate dehydrogenase E2 component (dihydrolipoyllysine-residue acetyltransferase): aceF.
4) Enzyme N6-(dihydrolipoyl)lysine <=> Enzyme N6-(lipoyl)lysine. Enzyme N6-(dihydrolipoyl)lysine + NAD+ <=> Enzyme N6-(lipoyl)lysine + NADH + H+ (R07618, EC 1.8.1.4). Catalysed by dihydrolipoyl dehydrogenase: lpdA.

## Lipoic acid biosynthesis, plants and bacteria, octanoyl-ACP => dihydrolipoyl-E2/H (module M00881, complete in this genome)
1) Octanoyl-[acp] => [Lipoyl-carrier protein E2]-N6-octanoyl-L-lysine. Octanoyl-[acp] + Lipoyl-carrier protein E2 <=> [Lipoyl-carrier protein E2]-N6-octanoyl-L-lysine + Acyl-carrier protein (R12427, EC 2.3.1.181). Catalysed by lipoyl(octanoyl) transferase: DRB87_02345.
2) [Lipoyl-carrier protein E2]-N6-octanoyl-L-lysine => Enzyme N6-(dihydrolipoyl)lysine. [Lipoyl-carrier protein E2]-N6-octanoyl-L-lysine + [Fe-S] cluster scaffold protein carrying a [4Fe-4S]2+ cluster + 2 S-Adenosyl-L-methionine + 2 Reduced [2Fe-2S] ferredoxin + 8 H+ <=> Enzyme N6-(dihydrolipoyl)lysine + [Fe-S] cluster scaffold protein + 2 Hydrogen sulfide + 4 Fe2+ + 2 L-Methionine + 2 5'-Deoxyadenosine + 2 Oxidized [2Fe-2S] ferredoxin (R12423, EC 2.8.1.8). Catalysed by lipoyl synthase: lipA (DRB87_02350).
3) From the substrate of step 1: Octanoyl-[acp] => [Glycine cleavage system H]-N6-octanoyl-L-lysine. Octanoyl-[acp] + Glycine cleavage system H <=> [Glycine cleavage system H]-N6-octanoyl-L-lysine + Acyl-carrier protein (R12428, EC 2.3.1.181). Catalysed by lipoyl(octanoyl) transferase: DRB87_02345.
4) [Glycine cleavage system H]-N6-octanoyl-L-lysine => Dihydrolipoylprotein. [Glycine cleavage system H]-N6-octanoyl-L-lysine + [Fe-S] cluster scaffold protein carrying a [4Fe-4S]2+ cluster + 2 S-Adenosyl-L-methionine + 2 Reduced [2Fe-2S] ferredoxin + 8 H+ <=> Dihydrolipoylprotein + [Fe-S] cluster scaffold protein + 2 Hydrogen sulfide + 4 Fe2+ + 2 L-Methionine + 2 5'-Deoxyadenosine + 2 Oxidized [2Fe-2S] ferredoxin (R12424, EC 2.8.1.8). Catalysed by lipoyl synthase: lipA.

## Glycine cleavage system (module M00621, partly present)
1) Glycine + Lipoylprotein => [Protein]-S8-aminomethyldihydrolipoyllysine + CO2. Reaction R03425. No gene is listed for this step.
2) [Protein]-S8-aminomethyldihydrolipoyllysine + Tetrahydrofolate <=> Dihydrolipoylprotein + 5,10-Methylenetetrahydrofolate + Ammonia (R04125, EC 2.1.2.10). Catalysed by glycine cleavage system T protein (aminomethyltransferase): gcvT (DRB87_22250).
3) Dihydrolipoylprotein <=> Lipoylprotein. Dihydrolipoylprotein + NAD+ <=> Lipoylprotein + NADH + H+ (R03815, EC 1.8.1.4). Catalysed by dihydrolipoyl dehydrogenase: lpdA.
4) From the substrate of step 2: Glycine + Tetrahydrofolate => Ammonia + 5,10-Methylenetetrahydrofolate. Glycine + Tetrahydrofolate + NAD+ <=> 5,10-Methylenetetrahydrofolate + Ammonia + CO2 + NADH + H+ (R01221, EC 1.4.1.27). Catalysed by dihydrolipoyl dehydrogenase: lpdA; glycine cleavage system T protein (aminomethyltransferase): gcvT; glycine cleavage system H protein: gcvH (DRB87_22245).

## Further reactions
* 2-Oxoglutarate + Thiamin diphosphate => 3-Carboxy-1-hydroxypropyl-ThPP. 2-Oxoglutarate + Thiamin diphosphate <=> 3-Carboxy-1-hydroxypropyl-ThPP + CO2 (R00621, EC 1.2.4.2). Catalysed by 2-oxoglutarate dehydrogenase E1 component: sucA (DRB87_13290).
* 3-Carboxy-1-hydroxypropyl-ThPP + Enzyme N6-(lipoyl)lysine <=> [Dihydrolipoyllysine-residue succinyltransferase] S-succinyldihydrolipoyllysine + Thiamin diphosphate (R03316, EC 1.2.4.2). Catalysed by 2-oxoglutarate dehydrogenase E1 component: sucA.
* [Dihydrolipoyllysine-residue succinyltransferase] S-glutaryldihydrolipoyllysine => Enzyme N6-(dihydrolipoyl)lysine + Glutaryl-CoA. Glutaryl-CoA + Enzyme N6-(dihydrolipoyl)lysine <=> CoA + [Dihydrolipoyllysine-residue succinyltransferase] S-glutaryldihydrolipoyllysine (R02571, EC 2.3.1.61). Catalysed by 2-oxoglutarate dehydrogenase E2 component (dihydrolipoamide succinyltransferase): DRB87_13285.
* [Dihydrolipoyllysine-residue succinyltransferase] S-succinyldihydrolipoyllysine => Succinyl-CoA + Enzyme N6-(dihydrolipoyl)lysine. Succinyl-CoA + Enzyme N6-(dihydrolipoyl)lysine <=> CoA + [Dihydrolipoyllysine-residue succinyltransferase] S-succinyldihydrolipoyllysine (R02570, EC 2.3.1.61). Catalysed by 2-oxoglutarate dehydrogenase E2 component (dihydrolipoamide succinyltransferase): DRB87_13285.

## Modules complete in this genome
* Pyruvate oxidation, pyruvate => acetyl-CoA (M00307)
* Lipoic acid biosynthesis, plants and bacteria, octanoyl-ACP => dihydrolipoyl-E2/H (M00881)
